# Biosynthesis of secondary metabolites - Hymenobacter weizhouensis
KEGG pathway hyu01110
Organism: Hymenobacter weizhouensis (Prokaryotes > Bacteria > Bacteroidota > Hymenobacter)
Genes are placed on KEGG's reference pathway by orthology. The organism may not use every step.
Only part of this genome's gene assignments is listed here.
Class: Pathway map

Histidine biosynthesis, PRPP => histidine (module M00026, complete in this genome)
1) 5-Phospho-alpha-D-ribose 1-diphosphate <=> 1-(5-Phospho-D-ribosyl)-ATP. 1-(5-Phospho-D-ribosyl)-ATP + Diphosphate <=> ATP + 5-Phospho-alpha-D-ribose 1-diphosphate (R01071, EC 2.4.2.17). Catalysed by ATP phosphoribosyltransferase: hisG (OIS53_04450).
2) 1-(5-Phospho-D-ribosyl)-ATP <=> Phosphoribosyl-AMP. 1-(5-Phospho-D-ribosyl)-ATP + H2O <=> Phosphoribosyl-AMP + Diphosphate (R04035, EC 3.6.1.31). Catalysed by phosphoribosyl-AMP cyclohydrolase / phosphoribosyl-ATP pyrophosphohydrolase: hisIE (OIS53_04415).
3) Phosphoribosyl-AMP <=> 5-(5-Phospho-D-ribosylaminoformimino)-1-(5-phosphoribosyl)-imidazole-4-carboxamide. Phosphoribosyl-AMP + H2O <=> 5-(5-Phospho-D-ribosylaminoformimino)-1-(5-phosphoribosyl)-imidazole-4-carboxamide (R04037, EC 3.5.4.19). Catalysed by phosphoribosyl-AMP cyclohydrolase / phosphoribosyl-ATP pyrophosphohydrolase: hisIE.
4) 5-(5-Phospho-D-ribosylaminoformimino)-1-(5-phosphoribosyl)-imidazole-4-carboxamide <=> N-(5'-Phospho-D-1'-ribulosylformimino)-5-amino-1-(5''-phospho-D-ribosyl)-4-imidazolecarboxamide. Reaction R04640.
5) N-(5'-Phospho-D-1'-ribulosylformimino)-5-amino-1-(5''-phospho-D-ribosyl)-4-imidazolecarboxamide <=> D-erythro-1-(Imidazol-4-yl)glycerol 3-phosphate. N-(5'-Phospho-D-1'-ribulosylformimino)-5-amino-1-(5''-phospho-D-ribosyl)-4-imidazolecarboxamide + L-Glutamine <=> D-erythro-1-(Imidazol-4-yl)glycerol 3-phosphate + 1-(5'-Phosphoribosyl)-5-amino-4-imidazolecarboxamide + L-Glutamate (R04558, EC 4.3.2.10). Catalysed by imidazole glycerol-phosphate synthase subunit HisH: hisH (OIS53_04430).
6) D-erythro-1-(Imidazol-4-yl)glycerol 3-phosphate <=> 3-(Imidazol-4-yl)-2-oxopropyl phosphate. D-erythro-1-(Imidazol-4-yl)glycerol 3-phosphate <=> 3-(Imidazol-4-yl)-2-oxopropyl phosphate + H2O (R03457, EC 4.2.1.19). Catalysed by imidazoleglycerol-phosphate dehydratase / histidinol-phosphatase: hisB (OIS53_04435).
7) 3-(Imidazol-4-yl)-2-oxopropyl phosphate <=> L-Histidinol phosphate. L-Histidinol phosphate + 2-Oxoglutarate <=> 3-(Imidazol-4-yl)-2-oxopropyl phosphate + L-Glutamate (R03243, EC 2.6.1.9). Catalysed by histidinol-phosphate aminotransferase: hisC (OIS53_04440).
8) L-Histidinol phosphate <=> L-Histidinol. L-Histidinol phosphate + H2O <=> L-Histidinol + Orthophosphate (R03013, EC 3.1.3.15). Catalysed by imidazoleglycerol-phosphate dehydratase / histidinol-phosphatase: hisB.
9) L-Histidinol <=> L-Histidinal. L-Histidinol + NAD+ <=> L-Histidinal + NADH + H+ (R03012, EC 1.1.1.23). Catalysed by histidinol dehydrogenase: hisD (OIS53_04445).
10) L-Histidinal <=> L-Histidine. L-Histidinal + H2O + NAD+ <=> L-Histidine + NADH + H+ (R01163, EC 1.1.1.23). Catalysed by histidinol dehydrogenase: hisD.

Lysine biosynthesis, DAP aminotransferase pathway, aspartate => lysine (module M00527, complete in this genome)
1) L-Aspartate <=> 4-Phospho-L-aspartate. ATP + L-Aspartate <=> ADP + 4-Phospho-L-aspartate (R00480, EC 2.7.2.4). Catalysed by bifunctional aspartokinase / homoserine dehydrogenase 1: thrA (OIS53_15555).
2) 4-Phospho-L-aspartate <=> L-Aspartate 4-semialdehyde. Reaction R02291.
3) L-Aspartate 4-semialdehyde <=> (2S,4S)-4-Hydroxy-2,3,4,5-tetrahydrodipicolinate. Reaction R10147.
4) (2S,4S)-4-Hydroxy-2,3,4,5-tetrahydrodipicolinate <=> 2,3,4,5-Tetrahydrodipicolinate. 2,3,4,5-Tetrahydrodipicolinate + NAD+ + H2O <=> (2S,4S)-4-Hydroxy-2,3,4,5-tetrahydrodipicolinate + NADH + H+ (R04198, EC 1.17.1.8). Catalysed by 4-hydroxy-tetrahydrodipicolinate reductase: dapB (OIS53_00705). Alternatively: 2,3,4,5-Tetrahydrodipicolinate + NADP+ + H2O <=> (2S,4S)-4-Hydroxy-2,3,4,5-tetrahydrodipicolinate + NADPH + H+ (R04199, EC 1.17.1.8). Catalysed by 4-hydroxy-tetrahydrodipicolinate reductase: dapB.
5) 2,3,4,5-Tetrahydrodipicolinate <=> LL-2,6-Diaminoheptanedioate. Reaction R07613.
6) LL-2,6-Diaminoheptanedioate <=> meso-2,6-Diaminoheptanedioate (R02735, EC 5.1.1.7). Catalysed by diaminopimelate epimerase: dapF (OIS53_18290).
7) meso-2,6-Diaminoheptanedioate <=> L-Lysine. Reaction R00451.

Tryptophan biosynthesis, chorismate => tryptophan (module M00023, complete in this genome)
1) Chorismate <=> Anthranilate. Chorismate + Ammonia <=> Anthranilate + Pyruvate + H2O (R00985, EC 4.1.3.27). Catalysed by anthranilate synthase component II: OIS53_07090. Alternatively: Chorismate + L-Glutamine <=> Anthranilate + Pyruvate + L-Glutamate (R00986, EC 4.1.3.27). Catalysed by anthranilate synthase component II: OIS53_07090.
2) Anthranilate <=> N-(5-Phospho-D-ribosyl)anthranilate. Reaction R01073.
3) N-(5-Phospho-D-ribosyl)anthranilate <=> 1-(2-Carboxyphenylamino)-1-deoxy-D-ribulose 5-phosphate. Reaction R03509.
4) 1-(2-Carboxyphenylamino)-1-deoxy-D-ribulose 5-phosphate <=> Indoleglycerol phosphate. Reaction R03508.
5) Indoleglycerol phosphate <=> L-Tryptophan. L-Serine + Indoleglycerol phosphate <=> L-Tryptophan + D-Glyceraldehyde 3-phosphate + H2O (R02722, EC 4.2.1.20). Catalysed by tryptophan synthase alpha chain: trpA (OIS53_07065).

Heme biosynthesis, plants and bacteria, glutamate => heme (module M00121, partly present)
1) L-Glutamate <=> L-Glutamyl-tRNA(Glu). Reaction R05578.
2) L-Glutamyl-tRNA(Glu) <=> (S)-4-Amino-5-oxopentanoate. L-Glutamyl-tRNA(Glu) + NADPH + H+ <=> (S)-4-Amino-5-oxopentanoate + tRNA(Glu) + NADP+ (R04109, EC 1.2.1.70). Catalysed by glutamyl-tRNA reductase: hemA (OIS53_14205).
3) (S)-4-Amino-5-oxopentanoate <=> 5-Aminolevulinate. Reaction R02272.
4) 5-Aminolevulinate <=> Porphobilinogen. 2 5-Aminolevulinate <=> Porphobilinogen + 2 H2O (R00036, EC 4.2.1.24). Catalysed by porphobilinogen synthase: hemB (OIS53_16190).
5) Porphobilinogen <=> Hydroxymethylbilane. 4 Porphobilinogen + H2O <=> Hydroxymethylbilane + 4 Ammonia (R00084, EC 2.5.1.61). Catalysed by hydroxymethylbilane synthase: hemC (OIS53_18855).
6) Hydroxymethylbilane <=> Uroporphyrinogen III. Reaction R03165.
7) Uroporphyrinogen III <=> Coproporphyrinogen III. Uroporphyrinogen III <=> Coproporphyrinogen III + 4 CO2 (R03197, EC 4.1.1.37). Catalysed by uroporphyrinogen decarboxylase: hemE (OIS53_09285).
8) Coproporphyrinogen III <=> Protoporphyrinogen IX. Coproporphyrinogen III + Oxygen <=> Protoporphyrinogen IX + 2 CO2 + 2 H2O (R03220, EC 1.3.3.3). Catalysed by coproporphyrinogen III oxidase: hemF (OIS53_04100).
9) Protoporphyrinogen IX <=> Protoporphyrin. Protoporphyrinogen IX + 3 Oxygen <=> Protoporphyrin + 3 Hydrogen peroxide (R03222, EC 1.3.3.4). Catalysed by protoporphyrinogen/coproporphyrinogen III oxidase: hemG (OIS53_01235).
10) Protoporphyrin <=> Heme. Reaction R00310.

Threonine biosynthesis, aspartate => homoserine => threonine (module M00018, partly present)
1) L-Aspartate <=> 4-Phospho-L-aspartate. Reaction R00480 (thrA), as in step 1 of module M00527.
2) 4-Phospho-L-aspartate <=> L-Aspartate 4-semialdehyde. Reaction R02291.
3) L-Aspartate 4-semialdehyde <=> L-Homoserine. L-Homoserine + NAD+ <=> L-Aspartate 4-semialdehyde + NADH + H+ (R01773, EC 1.1.1.3). Catalysed by bifunctional aspartokinase / homoserine dehydrogenase 1: thrA. Alternatively: L-Homoserine + NADP+ <=> L-Aspartate 4-semialdehyde + NADPH + H+ (R01775, EC 1.1.1.3). Catalysed by bifunctional aspartokinase / homoserine dehydrogenase 1: thrA.
4) L-Homoserine <=> O-Phospho-L-homoserine. Reaction R01771.
5) O-Phospho-L-homoserine <=> L-Threonine. O-Phospho-L-homoserine + H2O <=> L-Threonine + Orthophosphate (R01466, EC 4.2.3.1). Catalysed by threonine synthase: thrC (OIS53_15545).

Ornithine-ammonia cycle (module M00978, partly present)
1) Ammonia <=> L-Glutamine. Reaction R00253.
2) L-Glutamine <=> Carbamoyl phosphate. 2 ATP + L-Glutamine + HCO3- + H2O <=> 2 ADP + Orthophosphate + L-Glutamate + Carbamoyl phosphate (R00575, EC 6.3.5.5). Catalysed by carbamoyl-phosphate synthase large subunit: carB (OIS53_00430); carbamoyl-phosphate synthase small subunit: carA (OIS53_00440).
3) Carbamoyl phosphate <=> L-Citrulline. Reaction R01398.
4) L-Citrulline <=> N-(L-Arginino)succinate. ATP + L-Citrulline + L-Aspartate <=> AMP + Diphosphate + N-(L-Arginino)succinate (R01954, EC 6.3.4.5). Catalysed by argininosuccinate synthase: argG (OIS53_09160).
5) N-(L-Arginino)succinate <=> L-Arginine. N-(L-Arginino)succinate <=> Fumarate + L-Arginine (R01086, EC 4.3.2.1). Catalysed by argininosuccinate lyase: argH (OIS53_09190).
6) L-Arginine <=> CO2 + Ammonia. Reaction R13308.

Further reactions
15-cis-Phytoene <=> all-trans-Phytofluene. 15-cis-Phytoene + Acceptor <=> all-trans-Phytofluene + Reduced acceptor (R09692, EC 1.3.99.28, 1.3.99.29, 1.3.99.31). Catalysed by phytoene desaturase: crtI (OIS53_08305).
all-trans-Phytofluene <=> all-trans-zeta-Carotene. all-trans-Phytofluene + Acceptor <=> all-trans-zeta-Carotene + Reduced acceptor (R04787, EC 1.3.99.28, 1.3.99.29, 1.3.99.31). Catalysed by phytoene desaturase: crtI.
all-trans-zeta-Carotene <=> all-trans-Neurosporene. all-trans-zeta-Carotene + Reduced acceptor + Oxygen <=> all-trans-Neurosporene + 2 H2O + Acceptor (R04798, EC 1.3.99.26, 1.3.99.28, 1.3.99.31). Catalysed by phytoene desaturase: crtI.
all-trans-Neurosporene <=> Lycopene. all-trans-Neurosporene + Reduced acceptor + Oxygen <=> Lycopene + Acceptor + 2 H2O (R04800, EC 1.3.99.26, 1.3.99.31). Catalysed by phytoene desaturase: crtI.
Isochorismate <=> 2-Succinyl-5-enolpyruvyl-6-hydroxy-3-cyclohexene-1-carboxylate. Isochorismate + 2-Oxoglutarate <=> 2-Succinyl-5-enolpyruvyl-6-hydroxy-3-cyclohexene-1-carboxylate + CO2 (R08165, EC 2.2.1.9). Catalysed by 2-succinyl-5-enolpyruvyl-6-hydroxy-3-cyclohexene-1-carboxylate synthase: menD (OIS53_01565).
(1R,6R)-6-Hydroxy-2-succinylcyclohexa-2,4-diene-1-carboxylate <=> 2-Succinylbenzoate. 2-Succinylbenzoate + H2O <=> (1R,6R)-6-Hydroxy-2-succinylcyclohexa-2,4-diene-1-carboxylate (R04031, EC 4.2.1.113). Catalysed by o-succinylbenzoate synthase: OIS53_01875.
Glycine <=> Ammonia. Glycine + Tetrahydrofolate + NAD+ <=> 5,10-Methylenetetrahydrofolate + Ammonia + CO2 + NADH + H+ (R01221, EC 1.4.1.27). Catalysed by dihydrolipoyl dehydrogenase: lpdA (OIS53_09195), lpdA (OIS53_16670); glycine cleavage system T protein (aminomethyltransferase): gcvT (OIS53_00215); glycine cleavage system H protein: gcvH (OIS53_17270).
2,5-Diamino-6-(5-phospho-D-ribosylamino)pyrimidin-4(3H)-one <=> 5-Amino-6-(5'-phosphoribosylamino)uracil. 2,5-Diamino-6-(5-phospho-D-ribosylamino)pyrimidin-4(3H)-one + H2O <=> 5-Amino-6-(5'-phosphoribosylamino)uracil + Ammonia (R03459, EC 3.5.4.26). Catalysed by diaminohydroxyphosphoribosylaminopyrimidine deaminase / 5-amino-6-(5-phosphoribosylamino)uracil reductase: ribD (OIS53_14105).
5-Amino-6-(5'-phosphoribosylamino)uracil <=> 5-Amino-6-(5'-phospho-D-ribitylamino)uracil. 5-Amino-6-(5'-phospho-D-ribitylamino)uracil + NADP+ <=> 5-Amino-6-(5'-phosphoribosylamino)uracil + NADPH + H+ (R03458, EC 1.1.1.193). Catalysed by diaminohydroxyphosphoribosylaminopyrimidine deaminase / 5-amino-6-(5-phosphoribosylamino)uracil reductase: ribD.
5-Amino-6-(1-D-ribitylamino)uracil + L-3,4-Dihydroxybutan-2-one 4-phosphate <=> 6,7-Dimethyl-8-(D-ribityl)lumazine. 5-Amino-6-(1-D-ribitylamino)uracil + L-3,4-Dihydroxybutan-2-one 4-phosphate <=> 6,7-Dimethyl-8-(D-ribityl)lumazine + 2 H2O + Orthophosphate (R04457, EC 2.5.1.78). Catalysed by 6,7-dimethyl-8-ribityllumazine synthase: ribH (OIS53_14615).
3,4-Dihydroxy-L-phenylalanine <=> 4,5-seco-Dopa. 3,4-Dihydroxy-L-phenylalanine + Oxygen <=> 4,5-seco-Dopa (R08836, EC 1.13.11.-). Catalysed by 4,5-DOPA dioxygenase extradiol: ygiD (OIS53_02750).
D-Mannose 6-phosphate <=> D-Mannose 1-phosphate (R01818, EC 5.4.2.8). Catalysed by phosphomannomutase: glmM (OIS53_12560).
2-C-Methyl-D-erythritol 2,4-cyclodiphosphate <=> 1-Hydroxy-2-methyl-2-butenyl 4-diphosphate. 2-C-Methyl-D-erythritol 2,4-cyclodiphosphate + 2 Reduced ferredoxin <=> 1-Hydroxy-2-methyl-2-butenyl 4-diphosphate + H2O + 2 Oxidized ferredoxin (R08689, EC 1.17.7.1). Catalysed by (E)-4-hydroxy-3-methylbut-2-enyl-diphosphate synthase: ispG (OIS53_03810).
2-C-Methyl-D-erythritol 2,4-cyclodiphosphate <=> 1-Hydroxy-2-methyl-2-butenyl 4-diphosphate. 1-Hydroxy-2-methyl-2-butenyl 4-diphosphate + H2O + Oxidized flavodoxin <=> 2-C-Methyl-D-erythritol 2,4-cyclodiphosphate + Reduced flavodoxin (R10859, EC 1.17.7.3). Catalysed by (E)-4-hydroxy-3-methylbut-2-enyl-diphosphate synthase: ispG.
Uroporphyrinogen III <=> Precorrin 2. 2 S-Adenosyl-L-methionine + Uroporphyrinogen III <=> 2 S-Adenosyl-L-homocysteine + Precorrin 2 (R03194, EC 2.1.1.107). Catalysed by uroporphyrin-III C-methyltransferase: cobA (OIS53_06670).
Anthraniloyl-CoA <=> 2-Methylquinolin-4-ol. Anthraniloyl-CoA + 2 Malonyl-CoA <=> 2-Methylquinolin-4-ol + 3 CO2 + 3 CoA (R12049, EC 2.3.1.-). Catalysed by acyl carrier protein: OIS53_10515.
Indoleglycerol phosphate <=> Indole. Indoleglycerol phosphate <=> Indole + D-Glyceraldehyde 3-phosphate (R02340, EC 4.2.1.20). Catalysed by tryptophan synthase alpha chain: trpA.
L-Methionine <=> S-Adenosyl-L-methionine. Orthophosphate + Diphosphate + S-Adenosyl-L-methionine <=> ATP + L-Methionine + H2O (R00177, EC 2.5.1.6). Catalysed by S-adenosylmethionine synthetase: metK (OIS53_17630).
Phosphoenolpyruvate + D-Erythrose 4-phosphate <=> 2-Dehydro-3-deoxy-D-arabino-heptonate 7-phosphate. Phosphoenolpyruvate + D-Erythrose 4-phosphate + H2O <=> 2-Dehydro-3-deoxy-D-arabino-heptonate 7-phosphate + Orthophosphate (R01826, EC 2.5.1.54). Catalysed by 3-deoxy-7-phosphoheptulonate synthase: aroF (OIS53_07060).
2-Dehydro-3-deoxy-D-arabino-heptonate 7-phosphate <=> 3-Dehydroquinate. 2-Dehydro-3-deoxy-D-arabino-heptonate 7-phosphate <=> 3-Dehydroquinate + Orthophosphate (R03083, EC 4.2.3.4). Catalysed by 3-dehydroquinate synthase: aroB (OIS53_09780).
3-Dehydroquinate <=> 3-Dehydroshikimate. 3-Dehydroquinate <=> 3-Dehydroshikimate + H2O (R03084, EC 4.2.1.10). Catalysed by 3-dehydroquinate dehydratase II: aroQ (OIS53_05645).
(S)-Malate <=> Oxaloacetate. (S)-Malate + NAD+ <=> Oxaloacetate + NADH + H+ (R00342, EC 1.1.1.37). Catalysed by malate dehydrogenase: mdh (OIS53_09935).
D-Glucose 1-phosphate <=> ADP-glucose. ATP + D-Glucose 1-phosphate <=> Diphosphate + ADP-glucose (R00948, EC 2.7.7.27). Catalysed by glucose-1-phosphate adenylyltransferase: OIS53_09410.
3-Methyl-2-oxobutanoic acid <=> 2-Dehydropantoate. 5,10-Methylenetetrahydrofolate + 3-Methyl-2-oxobutanoic acid + H2O <=> Tetrahydrofolate + 2-Dehydropantoate (R01226, EC 2.1.2.11). Catalysed by 3-methyl-2-oxobutanoate hydroxymethyltransferase: panB (OIS53_19700).
(R)-Pantoate + beta-Alanine <=> Pantothenate. ATP + (R)-Pantoate + beta-Alanine <=> AMP + Diphosphate + Pantothenate (R02473, EC 6.3.2.1). Catalysed by pantoate--beta-alanine ligase: panC (OIS53_14475).
Phenylpyruvate <=> L-Phenylalanine. L-Phenylalanine + 2-Oxoglutarate <=> Phenylpyruvate + L-Glutamate (R00694, EC 2.6.1.9). Catalysed by histidinol-phosphate aminotransferase: hisC.
O-Acetyl-L-serine + Hydrogen sulfide <=> L-Cysteine. O-Acetyl-L-serine + Hydrogen sulfide <=> L-Cysteine + Acetate (R00897, EC 2.5.1.47). Catalysed by cysteine synthase: cysK (OIS53_10235).
trans,trans-Farnesyl diphosphate <=> di-trans,poly-cis-Undecaprenyl diphosphate. trans,trans-Farnesyl diphosphate + 8 Isopentenyl diphosphate <=> di-trans,poly-cis-Undecaprenyl diphosphate + 8 Diphosphate (R06447, EC 2.5.1.31). Catalysed by undecaprenyl diphosphate synthase: OIS53_12630.
Acetyl-CoA <=> Malonyl-CoA. ATP + Acetyl-CoA + HCO3- <=> ADP + Orthophosphate + Malonyl-CoA (R00742, EC 6.4.1.2). Catalysed by acetyl-CoA carboxylase, biotin carboxylase subunit: accC (OIS53_04600), accC (OIS53_06150); acetyl-CoA carboxylase carboxyl transferase subunit beta: accD (OIS53_19365); acetyl-CoA carboxylase biotin carboxyl carrier protein: accB (OIS53_06145).
Acetate <=> Acetyl-CoA. ATP + Acetate + CoA <=> AMP + Diphosphate + Acetyl-CoA (R00235, EC 6.2.1.1). Catalysed by acetyl-CoA synthetase: acs (OIS53_05350).
cis-beta-D-Glucosyl-2-hydroxycinnamate <=> cis-2-Hydroxycinnamate. cis-beta-D-Glucosyl-2-hydroxycinnamate + H2O <=> cis-2-Hydroxycinnamate + D-Glucose (R04998, EC 3.2.1.21). Catalysed by beta-glucosidase: bglX (OIS53_08990).
Oxaloacetate <=> Phosphoenolpyruvate. ATP + Oxaloacetate <=> ADP + Phosphoenolpyruvate + CO2 (R00341, EC 4.1.1.49). Catalysed by phosphoenolpyruvate carboxykinase (ATP): pckA (OIS53_03555).
Pyruvate <=> Phosphoenolpyruvate. ATP + Pyruvate <=> ADP + Phosphoenolpyruvate (R00200, EC 2.7.1.40). Catalysed by pyruvate kinase: pyk (OIS53_10525).
Pyruvate <=> Acetyl-CoA. Pyruvate + CoA + NAD+ <=> Acetyl-CoA + CO2 + NADH + H+ (R00209, EC 1.2.1.104). Catalysed by pyruvate dehydrogenase E1 component subunit alpha: pdhA (OIS53_14625); dihydrolipoyl dehydrogenase: lpdA; pyruvate dehydrogenase E2 component (dihydrolipoyllysine-residue acetyltransferase): OIS53_01585.
L-Tyrosine <=> 3-(4-Hydroxyphenyl)pyruvate. L-Tyrosine + 2-Oxoglutarate <=> 3-(4-Hydroxyphenyl)pyruvate + L-Glutamate (R00734, EC 2.6.1.9). Catalysed by histidinol-phosphate aminotransferase: hisC.
Menaquinone <=> Menaquinol. Menaquinone + H+ + NADH <=> Menaquinol + NAD+ (R02964, EC 1.6.5.2). Catalysed by NAD(P)H dehydrogenase (quinone): wrbA (OIS53_17765).
Phylloquinol <=> Phylloquinone. Phylloquinone + NADH + H+ <=> Phylloquinol + NAD+ (R03816, EC 1.6.5.2). Catalysed by NAD(P)H dehydrogenase (quinone): wrbA.
2-Oxoglutarate <=> Succinyl-CoA. 2-Oxoglutarate + CoA + NAD+ <=> Succinyl-CoA + CO2 + NADH + H+ (R08549, EC 1.2.1.105). Catalysed by dihydrolipoyl dehydrogenase: lpdA.
N-Acetyl-L-glutamate <=> N-Acetyl-L-glutamate 5-phosphate. ATP + N-Acetyl-L-glutamate <=> ADP + N-Acetyl-L-glutamate 5-phosphate (R02649, EC 2.7.2.8). Catalysed by acetylglutamate kinase: argB (OIS53_09170).
Uroporphyrinogen I <=> Coproporphyrinogen I. Uroporphyrinogen I <=> Coproporphyrinogen I + 4 CO2 (R04972, EC 4.1.1.37). Catalysed by uroporphyrinogen decarboxylase: hemE.
Coproporphyrinogen III <=> Coproporphyrin III. Coproporphyrinogen III + 3 Oxygen <=> Coproporphyrin III + 3 Hydrogen peroxide (R04178, EC 1.3.3.15). Catalysed by protoporphyrinogen/coproporphyrinogen III oxidase: hemG.
Heme <=> Heme O. Heme + H2O + trans,trans-Farnesyl diphosphate <=> Heme O + Diphosphate (R07411, EC 2.5.1.141). Catalysed by heme o synthase: cyoE (OIS53_00380).
O-Phospho-L-serine <=> 3-Phosphonooxypyruvate. O-Phospho-L-serine + 2-Oxoglutarate <=> 3-Phosphonooxypyruvate + L-Glutamate (R04173, EC 2.6.1.52). Catalysed by phosphoserine aminotransferase: OIS53_05650.
2-Phospho-D-glycerate <=> 3-Phospho-D-glycerate (R01518, EC 5.4.2.12). Catalysed by 2,3-bisphosphoglycerate-independent phosphoglycerate mutase: gpmI (OIS53_15585).
Ammonia <=> L-Glutamine. L-Glutamine + H2O <=> L-Glutamate + Ammonia (R00256, EC 3.5.1.2, 6.3.5.5). Catalysed by carbamoyl-phosphate synthase large subunit: carB; carbamoyl-phosphate synthase small subunit: carA; phosphoribosylformylglycinamidine synthase subunit PurQ / glutaminase: OIS53_16890.
L-Proline <=> (S)-1-Pyrroline-5-carboxylate. L-Proline + NAD+ <=> (S)-1-Pyrroline-5-carboxylate + NADH + H+ (R01248, EC 1.5.1.2). Catalysed by pyrroline-5-carboxylate reductase: proC (OIS53_05270).
L-Proline <=> (S)-1-Pyrroline-5-carboxylate. L-Proline + NADP+ <=> (S)-1-Pyrroline-5-carboxylate + NADPH + H+ (R01251, EC 1.5.1.2). Catalysed by pyrroline-5-carboxylate reductase: proC.
L-Ornithine <=> L-Glutamate 5-semialdehyde. L-Ornithine + 2-Oxoglutarate <=> L-Glutamate 5-semialdehyde + L-Glutamate (R00667, EC 2.6.1.13). Catalysed by ornithine--oxo-acid transaminase: rocD (OIS53_16210).
N-Acetyl-L-glutamate 5-semialdehyde <=> N-Acetyl-L-glutamate 5-phosphate. N-Acetyl-L-glutamate 5-semialdehyde + Orthophosphate + NADP+ <=> N-Acetyl-L-glutamate 5-phosphate + NADPH + H+ (R03443, EC 1.2.1.38). Catalysed by N-acetyl-gamma-glutamyl-phosphate reductase: argC (OIS53_09155).
D-Fructose 6-phosphate <=> D-Fructose 1,6-bisphosphate. ATP + D-Fructose 6-phosphate <=> ADP + D-Fructose 1,6-bisphosphate (R00756, EC 2.7.1.11). Catalysed by 6-phosphofructokinase 1: pfkA (OIS53_02575).
D-Fructose 1,6-bisphosphate <=> Glycerone phosphate + D-Glyceraldehyde 3-phosphate (R01068, EC 4.1.2.13). Catalysed by fructose-bisphosphate aldolase, class II: fbaA (OIS53_10465).
D-Glyceraldehyde 3-phosphate <=> Glycerone phosphate (R01015, EC 5.3.1.1). Catalysed by triosephosphate isomerase (TIM): tpiA (OIS53_12290).
D-Glyceraldehyde 3-phosphate <=> 3-Phospho-D-glyceroyl phosphate. D-Glyceraldehyde 3-phosphate + Orthophosphate + NAD+ <=> 3-Phospho-D-glyceroyl phosphate + NADH + H+ (R01061, EC 1.2.1.12). Catalysed by glyceraldehyde 3-phosphate dehydrogenase (phosphorylating): gap (OIS53_02935).
D-Ribose 5-phosphate <=> 5-Phospho-alpha-D-ribose 1-diphosphate. ATP + D-Ribose 5-phosphate <=> AMP + 5-Phospho-alpha-D-ribose 1-diphosphate (R01049, EC 2.7.6.1). Catalysed by ribose-phosphate pyrophosphokinase: OIS53_10630.
D-Ribose 5-phosphate <=> D-Ribulose 5-phosphate (R01056, EC 5.3.1.6). Catalysed by ribose 5-phosphate isomerase B: rpiB (OIS53_14975).
D-Glyceraldehyde 3-phosphate + Sedoheptulose 7-phosphate <=> D-Erythrose 4-phosphate + D-Fructose 6-phosphate. Sedoheptulose 7-phosphate + D-Glyceraldehyde 3-phosphate <=> D-Erythrose 4-phosphate + D-Fructose 6-phosphate (R08575, EC 2.2.1.2). Catalysed by transaldolase: fsa (OIS53_06780).
D-Fructose 6-phosphate <=> D-Fructose 1,6-bisphosphate. D-Fructose 1,6-bisphosphate + H2O <=> D-Fructose 6-phosphate + Orthophosphate (R00762, EC 3.1.3.11). Catalysed by fructose-1,6-bisphosphatase I: fbp (OIS53_05735).
2-Oxoadipate <=> Glutaryl-CoA. 2-Oxoadipate + CoA + NAD+ <=> Glutaryl-CoA + CO2 + NADH + H+ (R01933, EC 1.2.1.-). Catalysed by dihydrolipoyl dehydrogenase: lpdA.
Glutaryl-CoA <=> Crotonoyl-CoA. Glutaryl-CoA + Electron-transferring flavoprotein <=> Crotonoyl-CoA + Reduced electron-transferring flavoprotein + CO2 (R02488, EC 1.3.8.6). Catalysed by glutaryl-CoA dehydrogenase: OIS53_18710.
Indole <=> L-Tryptophan. L-Serine + Indole <=> L-Tryptophan + H2O (R00674, EC 4.2.1.20). Catalysed by tryptophan synthase alpha chain: trpA.
(S)-Malate <=> Fumarate. (S)-Malate <=> Fumarate + H2O (R01082, EC 4.2.1.2). Catalysed by fumarate hydratase, class II: fumC (OIS53_15435).
D-Glucose 1-phosphate <=> alpha-D-Glucose 6-phosphate (R00959, EC 5.4.2.2). Catalysed by phosphoglucomutase: OIS53_01920.
D-Glucose 1-phosphate <=> D-Glucose 6-phosphate (R08639, EC 5.4.2.2). Catalysed by phosphoglucomutase: OIS53_01920.
Starch <=> D-Glucose 1-phosphate. Starch + Orthophosphate <=> Amylose + D-Glucose 1-phosphate (R02111, EC 2.4.1.1). Catalysed by glycogen phosphorylase: glgP (OIS53_14825); pullulanase: pulA (OIS53_15825).
alpha,alpha-Trehalose <=> D-Glucose. alpha,alpha-Trehalose + H2O <=> 2 D-Glucose (R00010, EC 3.2.1.28). Catalysed by alpha,alpha-trehalase: treF (OIS53_13555).
L-Homoserine <=> O-Succinyl-L-homoserine. Succinyl-CoA + L-Homoserine <=> CoA + O-Succinyl-L-homoserine (R01777, EC 2.3.1.46). Catalysed by homoserine O-acetyltransferase/O-succinyltransferase: metX (OIS53_17440).
Succinate <=> Succinyl-CoA. ATP + Succinate + CoA <=> ADP + Orthophosphate + Succinyl-CoA (R00405, EC 6.2.1.5). Catalysed by succinyl-CoA synthetase alpha subunit: sucD (OIS53_11020); succinyl-CoA synthetase beta subunit: sucC (OIS53_07910).
L-Threonine <=> Glycine. L-Threonine <=> Glycine + Acetaldehyde (R00751, EC 4.1.2.48). Catalysed by threonine aldolase: ltaE (OIS53_01745).
IMP <=> 1-(5'-Phosphoribosyl)-5-formamido-4-imidazolecarboxamide. IMP + H2O <=> 1-(5'-Phosphoribosyl)-5-formamido-4-imidazolecarboxamide (R01127, EC 3.5.4.10). Catalysed by phosphoribosylaminoimidazolecarboxamide formyltransferase / IMP cyclohydrolase: purH (OIS53_11855).
Xanthosine 5'-phosphate <=> Xanthine. Xanthosine 5'-phosphate + Diphosphate <=> Xanthine + 5-Phospho-alpha-D-ribose 1-diphosphate (R02142, EC 2.4.2.8). Catalysed by hypoxanthine phosphoribosyltransferase: hpt (OIS53_10045).
Xanthosine 5'-phosphate <=> Xanthosine. Xanthosine 5'-phosphate + H2O <=> Xanthosine + Orthophosphate (R02719, EC 3.1.3.5). Catalysed by 5'/3'-nucleotidase: surE (OIS53_05205).
L-Asparagine <=> L-Aspartate. ATP + L-Aspartate + L-Glutamine + H2O <=> AMP + Diphosphate + L-Asparagine + L-Glutamate (R00578, EC 6.3.5.4). Catalysed by asparagine synthase (glutamine-hydrolysing): asnB (OIS53_10205).
Ethanol <=> Acetaldehyde. Ethanol + NADP+ <=> Acetaldehyde + NADPH + H+ (R00746, EC 1.1.1.2). Catalysed by alcohol dehydrogenase (NADP+): OIS53_11220.
5-Phosphoribosylamine <=> 5-Phospho-alpha-D-ribose 1-diphosphate. 5-Phosphoribosylamine + Diphosphate + L-Glutamate <=> L-Glutamine + 5-Phospho-alpha-D-ribose 1-diphosphate + H2O (R01072, EC 2.4.2.14). Catalysed by amidophosphoribosyltransferase: purF (OIS53_16910).
Prunasin <=> Mandelonitrile. Prunasin + H2O <=> Mandelonitrile + D-Glucose (R02558, EC 3.2.1.21). Catalysed by beta-glucosidase: bglX.
Prunasin <=> Amygdalin. Prunasin + D-Glucose <=> Amygdalin + H2O (R02985, EC 3.2.1.21). Catalysed by beta-glucosidase: bglX.
5'-Phosphoribosyl-N-formylglycinamide <=> 2-(Formamido)-N1-(5'-phosphoribosyl)acetamidine. ATP + 5'-Phosphoribosyl-N-formylglycinamide + L-Glutamine + H2O <=> ADP + Orthophosphate + 2-(Formamido)-N1-(5'-phosphoribosyl)acetamidine + L-Glutamate (R04463, EC 6.3.5.3). Catalysed by phosphoribosylformylglycinamidine synthase subunit PurQ / glutaminase: OIS53_16890.
Aminoimidazole ribotide <=> 5-Carboxyamino-1-(5-phospho-D-ribosyl)imidazole. ATP + Aminoimidazole ribotide + HCO3- <=> ADP + Orthophosphate + 5-Carboxyamino-1-(5-phospho-D-ribosyl)imidazole (R07404, EC 6.3.4.18). Catalysed by 5-(carboxyamino)imidazole ribonucleotide synthase: OIS53_00450.
1-(5-Phospho-D-ribosyl)-5-amino-4-imidazolecarboxylate <=> 1-(5'-Phosphoribosyl)-5-amino-4-(N-succinocarboxamide)-imidazole. ATP + 1-(5-Phospho-D-ribosyl)-5-amino-4-imidazolecarboxylate + L-Aspartate <=> ADP + Orthophosphate + 1-(5'-Phosphoribosyl)-5-amino-4-(N-succinocarboxamide)-imidazole (R04591, EC 6.3.2.6). Catalysed by phosphoribosylaminoimidazole-succinocarboxamide synthase: OIS53_16895.
1-(5'-Phosphoribosyl)-5-amino-4-(N-succinocarboxamide)-imidazole <=> 1-(5'-Phosphoribosyl)-5-amino-4-imidazolecarboxamide. 1-(5'-Phosphoribosyl)-5-amino-4-(N-succinocarboxamide)-imidazole <=> Fumarate + 1-(5'-Phosphoribosyl)-5-amino-4-imidazolecarboxamide (R04559, EC 4.3.2.2). Catalysed by adenylosuccinate lyase: purB (OIS53_01215).
1-(5'-Phosphoribosyl)-5-amino-4-imidazolecarboxamide <=> 1-(5'-Phosphoribosyl)-5-formamido-4-imidazolecarboxamide. 10-Formyltetrahydrofolate + 1-(5'-Phosphoribosyl)-5-amino-4-imidazolecarboxamide <=> Tetrahydrofolate + 1-(5'-Phosphoribosyl)-5-formamido-4-imidazolecarboxamide (R04560, EC 2.1.2.3). Catalysed by phosphoribosylaminoimidazolecarboxamide formyltransferase / IMP cyclohydrolase: purH.
Enzyme N6-(dihydrolipoyl)lysine + NAD+ <=> Enzyme N6-(lipoyl)lysine + NADH + H+ (R07618, EC 1.8.1.4). Catalysed by dihydrolipoyl dehydrogenase: lpdA.

Other genes on the map
plsX (OIS53_06130): phosphate acyltransferase [K03621; EC 2.3.1.274]

Modules complete in this genome
Lysine biosynthesis, DAP aminotransferase pathway, aspartate => lysine (M00527)
Cysteine biosynthesis, serine => cysteine (M00021)
Tryptophan biosynthesis, chorismate => tryptophan (M00023)
Histidine biosynthesis, PRPP => histidine (M00026)
